A KEGG organism pathway
Organism: Mesomycoplasma hyopneumoniae 168-L (Prokaryotes > Bacteria > Mycoplasmatota > Mesomycoplasma)
Derived from the reference map by orthology, which does not show that the pathway is active here.

[Reaction sequence 1]
(1) Glycerone phosphate <=> D-Glyceraldehyde 3-phosphate. D-Glyceraldehyde 3-phosphate <=> Glycerone phosphate (R01015, EC 5.3.1.1). Catalysed by triosephosphate isomerase (TIM): MHP168L_106.
(2) D-Glyceraldehyde 3-phosphate <=> 3-Phospho-D-glyceroyl phosphate. D-Glyceraldehyde 3-phosphate + Orthophosphate + NAD+ <=> 3-Phospho-D-glyceroyl phosphate + NADH + H+ (R01061, EC 1.2.1.12). Catalysed by glyceraldehyde 3-phosphate dehydrogenase (phosphorylating): MHP168L_032.
(3) 3-Phospho-D-glyceroyl phosphate <=> 3-Phospho-D-glycerate. ATP + 3-Phospho-D-glycerate <=> ADP + 3-Phospho-D-glyceroyl phosphate (R01512, EC 2.7.2.3). Catalysed by phosphoglycerate kinase: MHP168L_500.
(4) 3-Phospho-D-glycerate <=> 2-Phospho-D-glycerate. 2-Phospho-D-glycerate <=> 3-Phospho-D-glycerate (R01518, EC 5.4.2.12). Catalysed by 2,3-bisphosphoglycerate-independent phosphoglycerate mutase: MHP168L_603.
(5) 2-Phospho-D-glycerate <=> Phosphoenolpyruvate. 2-Phospho-D-glycerate <=> Phosphoenolpyruvate + H2O (R00658, EC 4.2.1.11). Catalysed by enolase 1/2/3: MHP168L_271.
(6) Phosphoenolpyruvate => Pyruvate. ATP + Pyruvate <=> ADP + Phosphoenolpyruvate (R00200, EC 2.7.1.40). Catalysed by pyruvate kinase: MHP168L_177.

[Reaction sequence 2 (genes listed for only part of it)]
(1) D-Fructose 6-phosphate + D-Glyceraldehyde 3-phosphate <=> D-Erythrose 4-phosphate + D-Xylulose 5-phosphate (R01067, EC 2.2.1.1). Catalysed by transketolase: MHP168L_438.
(2) D-Erythrose 4-phosphate + D-Fructose 6-phosphate <=> Sedoheptulose 7-phosphate + D-Glyceraldehyde 3-phosphate. Reaction R08575. No gene is listed for this step.
(3) Sedoheptulose 7-phosphate + D-Glyceraldehyde 3-phosphate <=> D-Ribose 5-phosphate + D-Xylulose 5-phosphate (R01641, EC 2.2.1.1). Catalysed by transketolase: MHP168L_438.
(4) D-Xylulose 5-phosphate <=> D-Ribulose 5-phosphate. D-Ribulose 5-phosphate <=> D-Xylulose 5-phosphate (R01529, EC 5.1.3.1). Catalysed by ribulose-phosphate 3-epimerase: MHP168L_152.
(5) D-Ribulose 5-phosphate <=> D-Ribose 5-phosphate. D-Ribose 5-phosphate <=> D-Ribulose 5-phosphate (R01056, EC 5.3.1.6). Catalysed by ribose 5-phosphate isomerase B: MHP168L_586.

[Reaction sequence 3 (genes listed for only part of it)]
(1) D-Ribulose 5-phosphate + Formaldehyde <=> D-arabino-Hex-3-ulose 6-phosphate. Reaction R05338. No gene is listed for this step.
(2) D-arabino-Hex-3-ulose 6-phosphate <=> D-Fructose 6-phosphate. Reaction R05339. No gene is listed for this step.
(3) D-Fructose 6-phosphate <=> D-Fructose 1,6-bisphosphate. ATP + D-Fructose 6-phosphate <=> ADP + D-Fructose 1,6-bisphosphate (R00756, EC 2.7.1.11). Catalysed by 6-phosphofructokinase 1: MHP168L_191.
(4) D-Fructose 1,6-bisphosphate <=> D-Glyceraldehyde 3-phosphate. D-Fructose 1,6-bisphosphate <=> Glycerone phosphate + D-Glyceraldehyde 3-phosphate (R01068, EC 4.1.2.13). Catalysed by fructose-bisphosphate aldolase, class II: MHP168L_014, MHP168L_581.

[Further reactions]
  L-Methionine => S-Adenosyl-L-methionine. Orthophosphate + Diphosphate + S-Adenosyl-L-methionine <=> ATP + L-Methionine + H2O (R00177, EC 2.5.1.6). Catalysed by S-adenosylmethionine synthetase: MHP168L_461.
  S-Adenosyl-L-homocysteine => S-Ribosyl-L-homocysteine. S-Adenosyl-L-homocysteine + H2O <=> S-Ribosyl-L-homocysteine + Adenine (R00194, EC 3.2.2.9). Catalysed by adenosylhomocysteine nucleosidase: MHP168L_485.
  D-Ribose 5-phosphate => 5-Phospho-alpha-D-ribose 1-diphosphate. ATP + D-Ribose 5-phosphate <=> AMP + 5-Phospho-alpha-D-ribose 1-diphosphate (R01049, EC 2.7.6.1). Catalysed by ribose-phosphate pyrophosphokinase: MHP168L_664.
  Glycine <=> L-Serine. 5,10-Methylenetetrahydrofolate + Glycine + H2O <=> Tetrahydrofolate + L-Serine (R00945, EC 2.1.2.1). Catalysed by glycine hydroxymethyltransferase: MHP168L_243.

Name of this pathway: Biosynthesis of amino acids - Mesomycoplasma hyopneumoniae 168-L
KEGG pathway mhyl01230
Class: Pathway map

[Modules complete in this genome]
  Glycolysis, core module involving three-carbon compounds (M00002)
  PRPP biosynthesis, ribose-5P => PRPP (M00005)
